One subsystem of Path2Models BMID000000142221, a genome-scale metabolic model of Corynebacterium pseudotuberculosis (strain 1002): 41 reactions and 42 genes.
The model assigns no subsystems; reactions are grouped by the KEGG pathway of their KEGG reaction, so a group may be only a fragment of its pathway. Arrows are two-way because the pipeline did not curate directions.

- UDP + ADP ⇌ ATP + UMP(2-) in the intracellular. ATP:UMP phosphotransferase (EC 2.7.4.14, 2.7.4.22, 2.7.4.25, 2.7.4.4), encoded by Cp1002_1307 or Cp1002_0975. KEGG R00158.
- uracil + 5-phosphoribosyl diphosphate ⇌ diphosphate(3-) + UMP(2-) in the intracellular. UMP:diphosphate phospho-alpha-D-ribosyltransferase (EC 2.4.2.9), encoded by Cp1002_0468 or Cp1002_1132. KEGG R00966.
- orotate + 5-phosphoribosyl diphosphate ⇌ diphosphate(3-) + orotidine 5'-phosphate(3-) in the intracellular. Orotidine-5'-phosphate:diphosphate phospho-alpha-D-ribosyl-transferase (EC 2.4.2.10), encoded by Cp1002_1863. KEGG R01870.
- H(+) + orotidine 5'-phosphate(3-) ⇌ CO(2) + UMP(2-) in the intracellular. orotidine-5'-phosphate carboxy-lyase (UMP-forming) (EC 4.1.1.23), encoded by Cp1002_1127. KEGG R00965.
- H(+) + diphosphate(3-) + UMP(2-) ⇌ UTP (3-) + H2O in the intracellular. Uridine triphosphate pyrophosphohydrolase (EC 3.1.3.31, 3.1.4.1, 3.6.1.19, 3.6.1.23, 3.6.1.8, 3.6.1.9), encoded by Cp1002_0712 or Cp1002_1655. KEGG R00662.
- diphosphate(3-) + A 3'-phosphopolynucleotide ⇌ UTP (3-) + A 3'-phosphopolynucleotide in the intracellular. UTP:RNA uridylyltransferase (EC 2.7.7.48, 2.7.7.52, 2.7.7.6), encoded by Cp1002_0323 or Cp1002_0324 or Cp1002_0393 or Cp1002_1123. KEGG R00443.
- UDP + A 3'-phosphopolynucleotide ⇌ A 3'-phosphopolynucleotide + phosphate in the intracellular. polyribonucleotide:phosphate uridylyltransferase (EC 2.7.7.8), encoded by Cp1002_1266. KEGG R00438.
- A 3'-phosphopolynucleotide + CTP(3-) ⇌ diphosphate(3-) + A 3'-phosphopolynucleotide in the intracellular. CTP:RNA cytidylyltransferase (DNA-directed) (EC 2.7.7.48, 2.7.7.6), encoded by Cp1002_0323 or Cp1002_0324 or Cp1002_0393 or Cp1002_1123. KEGG R00442.
- CDP + A 3'-phosphopolynucleotide ⇌ A 3'-phosphopolynucleotide + phosphate in the intracellular. polyribonucleotide:phosphate cytidylyltransferase (EC 2.7.7.8), encoded by Cp1002_1266. KEGG R00440.
- diphosphate(3-) + DNA ⇌ dCTP(3-) + DNA in the intracellular. Deoxycytidine triphosphate:DNA deoxynucleotidyltransferase (DNA-directed) (EC 2.7.7.7), encoded by Cp1002_0003 or Cp1002_0144 or Cp1002_0156 or Cp1002_0228 or Cp1002_0865 or Cp1002_0897 or Cp1002_0926 or Cp1002_1365 or Cp1002_1373 or Cp1002_1571. KEGG R00377.
- thioredoxin + CTP(3-) ⇌ thioredoxin disulfide + H2O + dCTP(3-) in the intracellular. 2'-Deoxyuridine 5'-triphosphate:oxydized-thioredoxin 2'-oxidoreductase (EC 1.17.4.2), encoded by Cp1002_0333. KEGG R02022.
- H(+) + ATP + dCDP ⇌ dCTP(3-) + ADP in the intracellular. ATP:dCDP phosphotransferase (EC 2.7.4.6), encoded by Cp1002_1589. KEGG R02326.
- H(+) + H2O + dCTP(3-) ⇌ NH4(+) + dUTP(3-) in the intracellular. dCTP aminohydrolase (EC 3.5.4.13, 3.5.4.14), encoded by Cp1002_1931. KEGG R02325.
- thioredoxin disulfide + H2O + dUTP(3-) ⇌ UTP (3-) + thioredoxin in the intracellular. 2'-Deoxyuridine 5'-triphosphate:oxydized-thioredoxin 2'-oxidoreductase (EC 1.17.4.2), encoded by Cp1002_0333. KEGG R02023.
- thioredoxin + UDP ⇌ thioredoxin disulfide + H2O + dUDP in the intracellular. 2'-Deoxyuridine 5'-diphosphate:oxidized-thioredoxin 2'-oxidoreductase (EC 1.17.4.1), encoded by Cp1002_1672 or Cp1002_1675 or Cp1002_1726. KEGG R02018.
- H(+) + ATP + dUDP ⇌ dUTP(3-) + ADP in the intracellular. ATP:dUDP phosphotransferase (EC 2.7.4.6), encoded by Cp1002_1589. KEGG R02331.
- H2O + dUTP(3-) ⇌ H(+) + diphosphate(3-) + dUMP in the intracellular. dUTP nucleotidohydrolase (EC 3.6.1.19, 3.6.1.23), encoded by Cp1002_1200 or Cp1002_0712 or Cp1002_1655. KEGG R02100.
- H(+) + (6R)-5,10-methylenetetrahydrofolate + dUMP + NADPH ⇌ dTMP + NADP(+) + (6S)-5,6,7,8-tetrahydrofolate in the intracellular. 5,10-methylenetetrahydrofolate,NADPH:dUMP C-methyltransferase (EC 2.1.1.148), encoded by Cp1002_1264. KEGG R06613.
- (6R)-5,10-methylenetetrahydrofolate + dUMP ⇌ dTMP + dihydrofolate(2-) in the intracellular. 5,10-Methylenetetrahydrofolate:dUMP C-methyltransferase (EC 2.1.1.45), encoded by Cp1002_0632. KEGG R02101.
- dTDP + ADP ⇌ dTMP + ATP in the intracellular. ATP:dTMP phosphotransferase (EC 2.7.4.12, 2.7.4.9), encoded by Cp1002_0514. KEGG R02094.
- H(+) + thioredoxin disulfide + NADPH ⇌ thioredoxin + NADP(+) in the intracellular. NADPH:oxidized-thioredoxin oxidoreductase (EC 1.6.4.5, 1.8.1.9), encoded by Cp1002_2100. KEGG R02016.
- thioredoxin + CDP ⇌ thioredoxin disulfide + H2O + dCDP in the intracellular. 2'-Deoxycytidine diphosphate:oxidized-thioredoxin 2'-oxidoreductase (EC 1.17.4.1), encoded by Cp1002_1672 or Cp1002_1675 or Cp1002_1726. KEGG R02024.
- dCDP + ADP ⇌ dCMP(2-) + ATP in the intracellular. ATP:dCMP phosphotransferase (EC 2.7.4.14, 2.7.4.25, 2.7.4.-), encoded by Cp1002_0975. KEGG R01665.
- H2O + dCDP ⇌ H(+) + dCMP(2-) + phosphate in the intracellular. dCDP nucleotidohydrolase (EC 3.6.1.12, 3.6.1.15, 3.6.1.19, 3.6.1.6, 3.6.1.9), encoded by Cp1002_0975. KEGG R01667.
- dUDP + ADP ⇌ dUMP + ATP in the intracellular. ATP:dUMP phosphotransferase (EC 2.7.4.14, 2.7.4.22, 2.7.4.25, 2.7.4.4, 2.7.4.9, 2.7.4.-), encoded by Cp1002_0514. KEGG R02098.
- diphosphate(3-) + DNA ⇌ dTTP(3-) + DNA in the intracellular. deoxythymidine triphosphate:DNA deoxynucleotidyltransferase (DNA-directed) (EC 2.7.7.7), encoded by Cp1002_0003 or Cp1002_0144 or Cp1002_0156 or Cp1002_0228 or Cp1002_0865 or Cp1002_0897 or Cp1002_0926 or Cp1002_1365 or Cp1002_1373 or Cp1002_1571. KEGG R00378.
- H(+) + dTDP + ATP ⇌ dTTP(3-) + ADP in the intracellular. ATP:dTDP phosphotransferase (EC 2.7.4.6), encoded by Cp1002_1589. KEGG R02093.
- H(+) + UDP + ATP ⇌ UTP (3-) + ADP in the intracellular. ATP:UDP phosphotransferase (EC 2.7.4.6), encoded by Cp1002_1589. KEGG R00156.
- H(+) + H2O + CTP(3-) ⇌ UTP (3-) + NH4(+) in the intracellular. CTP aminohydrolase (EC 3.5.4.13), encoded by Cp1002_1931. KEGG R00568.
- H(+) + H2O + cytidine ⇌ NH4(+) + uridine in the intracellular. Cytidine aminohydrolase (EC 3.5.4.5), encoded by Cp1002_1989. KEGG R01878.
- H(+) + H2O + 2'-deoxycytidine ⇌ NH4(+) + 2'-deoxyuridine in the intracellular. Deoxycytidine aminohydrolase (EC 3.5.4.14, 3.5.4.5), encoded by Cp1002_1989. KEGG R02485.
- 2'-deoxyuridine + phosphate ⇌ uracil + 2-deoxy-alpha-D-ribose 1-phosphate(2-) in the intracellular. deoxyuridine:orthophosphate 2-deoxy-D-ribosyltransferase (EC 2.4.2.1, 2.4.2.2, 2.4.2.23, 2.4.2.4), encoded by Cp1002_0160 or Cp1002_1990. KEGG R02484.
- thymidine + phosphate ⇌ thymine + 2-deoxy-alpha-D-ribose 1-phosphate(2-) in the intracellular. thymidine:phosphate deoxy-alpha-D-ribosyltransferase (EC 2.4.2.2, 2.4.2.4), encoded by Cp1002_1990. KEGG R01570.
- H2O + 2 ATP + L-glutamine zwitterion + bicarbonate ⇌ 2 H(+) + carbamoyl phosphate(2-) + 2 ADP + L-glutamate + phosphate in the intracellular. hydrogen-carbonate:L-glutamine amido-ligase (ADP-forming, carbamate-phosphorylating) (EC 6.3.5.5), encoded by Cp1002_1128 or Cp1002_1129. KEGG R00575.
- H(+) + N-carbamoyl-L-aspartate(2-) + phosphate ⇌ carbamoyl phosphate(2-) + L-aspartate(1-) in the intracellular. carbamoyl-phosphate:L-aspartate carbamoyltransferase (EC 2.1.3.2), encoded by Cp1002_1131. KEGG R01397.
- orotate + succinate(2-) ⇌ (S)-dihydroorotate + fumarate(2-) in the intracellular. (S)-dihydroorotate:fumarate oxidoreductase (EC 1.3.98.1), encoded by Cp1002_1053. KEGG R01867.
- H2O + (S)-dihydroorotate ⇌ H(+) + N-carbamoyl-L-aspartate(2-) in the intracellular. (S)-dihydroorotate amidohydrolase (EC 3.5.2.3), encoded by Cp1002_1130. KEGG R01993.
- orotate + a quinol ⇌ a quinone + (S)-dihydroorotate in the intracellular. (S)-dihydroorotate:quinone oxidoreductase (EC 1.3.5.2), encoded by Cp1002_1053. KEGG R01868.
- H(+) + NADH(2-) + orotate ⇌ (S)-dihydroorotate + NAD(+) in the intracellular. (S)-dihydroorotate:NAD+ oxidoreductase (EC 1.3.1.14, 1.3.3.2, 1.3.99.11), encoded by Cp1002_1053. KEGG R01869.
- H(+) + CDP + ATP ⇌ CTP(3-) + ADP in the intracellular. ATP:CDP phosphotransferase (EC 2.7.4.3, 2.7.4.6), encoded by Cp1002_1589. KEGG R00570.
- CDP + ADP ⇌ ATP + CMP in the intracellular. ATP:CMP phosphotransferase (EC 2.7.4.14, 2.7.4.25, 2.7.4.3), encoded by Cp1002_0975. KEGG R00512.

Subsystem: Pyrimidine metabolism